One subsystem of KBase model GCF_000026605.1, a genome-scale metabolic model of Streptococcus equi subsp. zooepidemicus: 11 reactions and 2 genes.
The model file names no subsystems; reactions are grouped by the subsystem or pathway that their identifiers have in BiGG, VMH, KEGG or MetaCyc, so a group may be only a fragment of its pathway.

1. L-Tyrosine:2-oxoglutarate aminotransferase, EC 2.6.1.1, 2.6.1.5, 2.6.1.57
   2-Oxoglutarate + L-Tyrosine ⇌ L-Glutamate + p-hydroxyphenylpyruvate  (cytosol)
   Genes: SZO_RS06405 and SZO_RS05920

2. (1R,6R)-6-hydroxy-2-succinylcyclohexa-2,4-diene-1-carboxylate hydrolyase (2-succinylbenzoate-forming), EC 4.2.1.113
   SHCHC → H2O + Succinylbenzoate  (cytosol)

3. O-Succinylbenzoate:CoA ligase (AMP-forming), EC 6.2.1.26
   ATP + CoA + Succinylbenzoate → PPi + AMP + H+ + Succinylbenzoyl-CoA  (cytosol)

4. O-Succinylbenzoyl-CoA 1,4-dihydroxy-2-naphthoate-lyase, EC 4.1.3.36
   Succinylbenzoyl-CoA → CoA + 1-4-Dihydroxy-2-naphthoate  (cytosol)

5. rxn03397_c0, EC 2.1.1.201
   S-Adenosyl-L-methionine + 2-Octaprenyl-6-methoxy-1,4-benzoquinone → S-Adenosyl-homocysteine + H+ + 2-Octaprenyl-3-methyl-6-methoxy-1,4-benzoquinone  (cytosol)

6. 2-Octaprenyl-3-methyl-6-methoxy-1,4-benzoquinone ,NADPH2:oxygen oxidoreductase, EC 1.14.13.-
   NADPH + O2 + H+ + 2-Octaprenyl-3-methyl-6-methoxy-1,4-benzoquinone → H2O + NADP + 2-Octaprenyl-3-methyl-5-hydroxy-6-methoxy-1,4-benzoquinone  (cytosol)

7. 3-demethylubiquinone-9 3-o-methyltransferase, EC 2.1.1.64
   S-Adenosyl-L-methionine + 2-Octaprenyl-3-methyl-5-hydroxy-6-methoxy-1,4-benzoquinone → S-Adenosyl-homocysteine + H+ + Ubiquinone-8  (cytosol)

8. all-trans-octaprenyl-diphosphate:4-hydroxybenzoate 3-octaprenyltransferase, EC 2.5.1.-, 2.5.1.39
   4-Hydroxybenzoate + Farnesylfarnesylgeraniol → PPi + H+ + 3-Octaprenyl-4-hydroxybenzoate  (cytosol)

9. 3-octaprenyl-4-hydroxybenzoate carboxy-lyase, EC 4.1.1.-
   H+ + 3-Octaprenyl-4-hydroxybenzoate → CO2 + 2-Octaprenylphenol  (cytosol)

10. S-adenosyl-L-methionine:3-(all-trans-octaprenyl)benzene-1,2-diol 2-O-methyltransferase, EC 2.1.1.222
   S-Adenosyl-L-methionine + 2-Octaprenyl-6-hydroxyphenol → S-Adenosyl-homocysteine + H+ + 2-Octaprenyl-6-methoxyphenol  (cytosol)

11. Chorismate hydroxymutase, EC 5.4.4.2, 5.4.99.6
   Chorismate → Isochorismate  (cytosol)

Genes: SZO_RS06405, SZO_RS05920

Subsystem: Ubiquinone and other terpenoid-quinone biosynthesis